Starch and sucrose metabolism in an organism or community that the file does not name
Subsystem of 1234 (emmaatlls/git_repository_emma), a genome-scale metabolic model of an organism or community that the file does not name. It holds 13 reactions and 10 genes.
The model file names no subsystems; reactions are grouped by the subsystem or pathway that their identifiers have in BiGG, VMH, KEGG or MetaCyc, so a group may be only a fragment of its pathway.

- Cellobiose + H2O <-> 2 D-Glucose in the cytosol. Beta-glucosidase (EC 3.2.1.21, 3.2.1.74), encoded by ECPGAH_02650. KEGG R00306, R06104; MetaNetX MNXR96241.
- H2O + Maltose 6'-phosphate <-> D-Glucose 6-phosphate + D-Glucose in the cytosol. Maltose 6  phosphate glucosidase (EC 3.2.1.122), no gene assigned. Rhea 20421, 20422; KEGG R00838, R06115; MetaNetX MNXR101336.
- H2O + Alpha,alpha'-Trehalose 6-phosphate <-> D-Fructose + D-Glucose 6-phosphate in the cytosol. Beta-fructofuranosidase, no gene assigned. MetaNetX MNXR99591.
- 4 ADPglucose -> 4 ADP + Glycogen 4 units linear glucan + 4 H+ in the cytosol. Glycogen synthase  ADPGlc   4 units, encoded by ECPGAH_02532.
- Glycogen 4 units linear glucan -> Branching glycogen 4 units in the cytosol. 1 4 alpha glucan branching enzyme  glyg4n   bglyg4n, encoded by ECPGAH_00762.
- Branching glycogen 4 units + 4 Phosphate -> 4 D-Glucose 1-phosphate in the cytosol. Glycogen phosphorylase  4 units, encoded by ECPGAH_02723.
- Branching glycogen 4 units -> Glycogen 4 units linear glucan in the cytosol. Glycogen debranching enzyme  bglyg4n   glyg4n, encoded by ECPGAH_02531.
- Glycogen 4 units linear glucan + 4 Phosphate -> 4 D-Glucose 1-phosphate in the cytosol. Glycogen phosphorylase  4 units, encoded by ECPGAH_02723.
- Branching glycogen 4 units + H2O -> Maltotetraose in the cytosol. Isoamylase, encoded by ECPGAH_02531.
- ATP + Maltose <-> ADP + H+ + Alpha-maltose 1-phosphate in the cytosol. RXN-12960, encoded by ECPGAH_00761.
- 2 Alpha-maltose 1-phosphate -> Glycogen 4 units linear glucan + 2 Phosphate in the cytosol. Maltosyltransferase  4 units specific, encoded by ECPGAH_00760.
- H2O + Maltose -> 2 D-Glucose in the cytosol. Alpha glucosidase (EC 3.2.1.20), encoded by ECPGAH_01041 or ECPGAH_03163. KEGG R00028; MetaNetX MNXR101350.
- Maltose + Phosphate -> H2O + Maltose 6'-phosphate in the cytosol. MNXR86162, encoded by ECPGAH_04017.